Path2Models BMID000000140778: Carbon fixation pathways in prokaryotes
Organism: Treponema pallidum subsp. pertenue (strain Gauthier)
8 reactions and 9 genes.
The model assigns no subsystems; reactions are grouped by the KEGG pathway of their KEGG reaction, so a group may be only a fragment of its pathway. Arrows are two-way because the pipeline did not curate directions.

1. acetyl-CoA:phosphate acetyltransferase, EC 2.3.1.8
   CoA + acetyl phosphate(2-) ⇌ acetyl-CoA(4-) + phosphate  (intracellular)
   Genes: TPEGAU_0094

2. pyruvate:ferredoxin 2-oxidoreductase (CoA-acetylating), EC 1.2.7.-, 1.2.7.1
   H(+) + CO(2) + reduced ferredoxin + acetyl-CoA(4-) ⇌ CoA + oxidized ferredoxin + pyruvate  (intracellular)
   Genes: TPEGAU_0939

3. ATP:pyruvate,phosphate phosphotransferase, EC 2.7.9.1
   pyruvate + ATP + phosphate ⇌ H(+) + diphosphate(3-) + AMP + phosphoenolpyruvate  (intracellular)
   Genes: TPEGAU_0746

4. phosphate:oxaloacetate carboxy-lyase (adding phosphate;phosphoenolpyruvate-forming), EC 4.1.1.31
   H(+) + oxaloacetate + phosphate ⇌ CO(2) + H2O + phosphoenolpyruvate  (intracellular)
   Genes: TPEGAU_0122

5. Pyruvate:carbon-dioxide ligase (ADP-forming), EC 6.4.1.1
   pyruvate + ATP + bicarbonate ⇌ H(+) + oxaloacetate + ADP + phosphate  (intracellular)
   Genes: TPEGAU_0055 or TPEGAU_0056 or TPEGAU_0057

6. ATP:acetate phosphotransferase, EC 2.7.2.1, 2.7.2.15
   acetyl phosphate(2-) + ADP ⇌ acetate + ATP  (intracellular)
   Genes: TPEGAU_0476

7. 5,10-methylenetetrahydrofolate:NADP+ oxidoreductase, EC 1.5.1.5
   (6R)-5,10-methylenetetrahydrofolate + NADP(+) ⇌ (6R)-5,10-methenyltetrahydrofolate + NADPH  (intracellular)
   Genes: TPEGAU_0732

8. 5,10-Methenyltetrahydrofolate 5-hydrolase (decyclizing), EC 3.5.4.9, 6.3.4.3
   H2O + (6R)-5,10-methenyltetrahydrofolate ⇌ H(+) + 10-formyltetrahydrofolate(2-)  (intracellular)
   Genes: TPEGAU_0732